Organism: Saccharomyces cerevisiae
Category: Metabolite Pathway / Metabolic

## Summary
The biosynthesis of cardiolipin (CL) begins in the endoplasmic reticulum. Glycerone phosphate interacts with an NADPH resulting in the release of NADP and glycerol 3-phosphate. Glycerol 3-phosphate reacts with glycerol-3-phosphate O-acyltransferase resulting in the release of 1-acyl-sn-glycerol 3-phosphate (lysophosphatidic acid or LysoPA). The resulting compound reacts with an acyl-CoA via lysophosphatidate acyltransferase, resulting in the release of a phosphatidic acid (PA or 1,2-diacyl-sn-glycerol 3-phosphate). Phosphatidic acid is transported to the mitochondrial outer membrane. Once in, it gets transported into the mitochondrial inner membrane. The phosphatidic acid reacts with cytidine triphosphate through a phosphatidate cytidyltransferase resulting in the release of a CDP-diacylglycerol (CDP-DG). The resulting compound reacts with a glycerol 3-phosphate through a CDP-diacylglycerol-glycerol-3-phosphate 3-phosphatidyltransferase resulting in the release of cytidine monophosphate and phosphatidylglycerophosphate (PGP). PGP reacts with phosphatidylglycerophosphatase GEP4 resulting in the release of phosphatidylglycerol (PG). PG reacts with a CDP-DG through a cardiolipin synthase resulting in the release of CL and cytidine monophosphate. Cardiolipin remodelling begins with the removal of an acyl chain to form 1-monolysocardiolipin (1-MLCL) via the lipase Cld1p. This is followed by the enzyme Taz1p transferring an acyl chain from a phospholipid (e.g. phosphatidylcholine) to reform cardiolipin.

## Reactions
1. Hydrogen Ion + Glycerone phosphate + NADPH => NADP + Glycerol 3-phosphate
2. (2E)-Hexadecenoyl-CoA + Glycerol 3-phosphate => Coenzyme A + 1-palmitoylglycerol 3-phosphate; catalysed by Glycerol-3-phosphate O-acyltransferase (GPT2, SCT1)
3. Palmityl-CoA + 1-palmitoylglycerol 3-phosphate => Coenzyme A + PA(12:0/16:1(11Z)); catalysed by oleoyl-CoA: lysophosphatidate acyltransferase (LOA1, ALE1, TGL4, SLC1, TGL5)
4. Transport: PA(12:0/16:1(11Z)) [Mitochondrial Outer Membrane] => PA(12:0/16:1(11Z)) [Inner Membrane]; transporter: Ups1/Mdm35p heterodimer (UPS1, MDM35)
5. Transport: PA(12:0/16:1(11Z)) [Endoplasmic Reticulum] => PA(12:0/16:1(11Z)) [Mitochondrial Outer Membrane]; transporter: ERMES COMPLEX (MMM1, MDM12, MDM10, MDM34)
6. Cytidine triphosphate + Hydrogen Ion + PA(12:0/16:1(11Z)) => Pyrophosphate + CDP-DG(12:0/16:1(11Z)); catalysed by Phosphatidate cytidylyltransferase (CDS1, TAM41); EC 2.7.7.41
7. Glycerol 3-phosphate + CDP-DG(12:0/16:1(11Z)) => Cytidine monophosphate + PGP(16:0/16:0) + Hydrogen Ion; catalysed by CDP-diacylglycerol--glycerol-3-phosphate 3-phosphatidyltransferase (PGS1); EC 2.7.8.5
8. Water + PGP(16:0/16:0) => PG(16:0/16:0) + Phosphate; catalysed by Phosphatidylglycerophosphatase GEP4, mitochondrial (GEP4); EC 3.1.3.27
9. PG(16:0/16:0) + CDP-DG(16:1(11Z)/18:1(9Z)) => Cytidine monophosphate + Hydrogen Ion + CL(12:0/16:1(11Z)/16:1(11Z)/18:1(9Z)); catalysed by Cardiolipin synthase (CMP-forming) (CRD1); EC 2.7.8.41
10. CL(12:0/16:1(11Z)/16:1(11Z)/18:1(9Z)) => CL(12:0/16:1(11Z)/16:1(11Z)/18:1(9Z)) (the change is not specified)
11. CL(12:0/16:1(11Z)/16:1(11Z)/18:1(9Z)) => 1-MLCL(0:0/16:0/16:0/16:0); catalysed by lipase Cldp1 (CENPK1137D_3078)
12. 1-MLCL(0:0/16:0/16:0/16:0) => 2-MLCL(16:0/16:0/16:0/0:0)
13. 2-MLCL(16:0/16:0/16:0/0:0) => 2-MLCL(16:0/16:0/16:0/0:0) (the change is not specified)
14. 2-MLCL(16:0/16:0/16:0/0:0) => CL(12:0/16:1(11Z)/16:1(11Z)/18:1(9Z)); catalysed by transacylase Taz1p (CENPK1137D_1833)

## Proteins
Glycerol-3-phosphate O-acyltransferase 2 (GPT2, P36148); Glycerol-3-phosphate O-acyltransferase 1 (SCT1, P32784); acyl-CoA:lyso-phospholipid acyltransferase (ALE1, Q08548); Probable 1-acyl-sn-glycerol-3-phosphate acyltransferase (SLC1, P33333); Lipase 4 (TGL4, P36165); Lysophosphatidic acid:oleoyl-CoA acyltransferase 1 (LOA1, Q06508); Lipase 5 (TGL5, Q12043); CDP-diacylglycerol--glycerol-3-phosphate 3-phosphatidyltransferase (PGS1, P25578); Phosphatidate cytidylyltransferase, mitochondrial (TAM41, P53230); Phosphatidylglycerophosphatase GEP4, mitochondrial (GEP4, P38812); Protein UPS1, mitochondrial (UPS1, Q05776); Mitochondrial distribution and morphology protein 34 (MDM34, P53083); Phosphatidate cytidylyltransferase (CDS1, P38221); Mitochondrial distribution and morphology protein 35 (MDM35, O60200); Maintenance of mitochondrial morphology protein 1 (MMM1, P41800); Mitochondrial distribution and morphology protein 10 (MDM10, P18409); Mitochondrial distribution and morphology protein 12 (MDM12, Q92328); Cardiolipin synthase (CMP-forming) (CRD1, Q07560); lipase Cldp1 (CENPK1137D_3078, N1P9W4); transacylase Taz1p (CENPK1137D_1833, N1NWI7)

## Metabolites
(2E)-Hexadecenoyl-CoA; 1-MLCL(0:0/16:0/16:0/16:0); 1-palmitoylglycerol 3-phosphate; 2-MLCL(16:0/16:0/16:0/0:0); CDP-DG(12:0/16:1(11Z)); CDP-DG(16:1(11Z)/18:1(9Z)); CL(12:0/16:1(11Z)/16:1(11Z)/18:1(9Z)); Coenzyme A; Cytidine monophosphate; Cytidine triphosphate; Glycerol 3-phosphate; Glycerone phosphate; Hydrogen Ion; NADP; NADPH; PA(12:0/16:1(11Z)); PG(16:0/16:0); PGP(16:0/16:0); Palmityl-CoA; Phosphate; Pyrophosphate; Water

## References
PMID 8196651, PMID 7961476, PMID 15210723, PMID 7476212, PMID 8789261, PMID 9169874, PMID 11544256, PMID 8196765, PMID 24374639, PMID 7608137, PMID 1332308, PMID 8972579, PMID 8203164

Pathway: Cardiolipin Biosynthesis CL(12:0/16:1(11Z)/16:1(11Z)/18:1(9Z)) (SMP0006494, PW007292)